# Metabolic pathways - Novosphingobium sp. Gsoil 351 (part 4 of 7)
KEGG pathway nog01100
Organism: Novosphingobium sp. Gsoil 351 (Prokaryotes > Bacteria > Alphaproteobacteria > Novosphingobium)
Genes are placed on KEGG's reference pathway by orthology. The organism may not use every step.
Only part of this genome's gene assignments is listed here.

[Siroheme biosynthesis, glutamyl-tRNA => siroheme (module M00846, partly present)]
7) Precorrin 2 <=> Sirohydrochlorin. Precorrin 2 + NAD+ <=> Sirohydrochlorin + NADH + H+ (R03947, EC 1.3.1.76). Catalysed by uroporphyrin-III C-methyltransferase / precorrin-2 dehydrogenase / sirohydrochlorin ferrochelatase: GKE62_07450.
8) Sirohydrochlorin <=> Siroheme. Siroheme + 2 H+ <=> Fe2+ + Sirohydrochlorin (R02864, EC 4.99.1.4). Catalysed by uroporphyrin-III C-methyltransferase / precorrin-2 dehydrogenase / sirohydrochlorin ferrochelatase: GKE62_07450.

[Arginine biosynthesis, glutamate => acetylcitrulline => arginine (module M00845, partly present)]
1) L-Glutamate <=> N-Acetyl-L-glutamate. Reaction R00259 (argJ), as in step 1 of module M00028.
2) N-Acetyl-L-glutamate <=> N-Acetyl-L-glutamate 5-phosphate. Reaction R02649 (argB), as in step 2 of module M00028.
3) N-Acetyl-L-glutamate 5-phosphate <=> N-Acetyl-L-glutamate 5-semialdehyde. Reaction R03443 (argC), as in step 3 of module M00028.
4) N-Acetyl-L-glutamate 5-semialdehyde <=> N-Acetylornithine. Reaction R02283 (GKE62_07860, GKE62_11525), as in step 4 of module M00028.
5) N-Acetylornithine + Carbamoyl phosphate <=> N-Acetyl-L-citrulline. Reaction R07245.
6) N-Acetyl-L-citrulline <=> L-Citrulline. Reaction R09107.
7) L-Citrulline + L-Aspartate <=> N-(L-Arginino)succinate. ATP + L-Citrulline + L-Aspartate <=> AMP + Diphosphate + N-(L-Arginino)succinate (R01954, EC 6.3.4.5). Catalysed by argininosuccinate synthase: GKE62_00120, GKE62_18280.
8) N-(L-Arginino)succinate <=> L-Arginine + Fumarate. N-(L-Arginino)succinate <=> Fumarate + L-Arginine (R01086, EC 4.3.2.1). Catalysed by argininosuccinate lyase: argH (GKE62_07465).

[Phenylacetate degradation, phenylaxetate => acetyl-CoA/succinyl-CoA (module M00878, partly present)]
1) Phenylacetic acid <=> Phenylacetyl-CoA. ATP + Phenylacetic acid + CoA <=> AMP + Diphosphate + Phenylacetyl-CoA (R02539, EC 6.2.1.30). Catalysed by phenylacetate-CoA ligase: GKE62_07655.
2) Phenylacetyl-CoA <=> 2-(1,2-Epoxy-1,2-dihydrophenyl)acetyl-CoA. Reaction R09838.
3) 2-(1,2-Epoxy-1,2-dihydrophenyl)acetyl-CoA <=> 2-Oxepin-2(3H)-ylideneacetyl-CoA (R09837, EC 5.3.3.18). Catalysed by 2-(1,2-epoxy-1,2-dihydrophenyl)acetyl-CoA isomerase: GKE62_03370, GKE62_06235, GKE62_12885.
4) 2-Oxepin-2(3H)-ylideneacetyl-CoA <=> 3-Oxo-5,6-dehydrosuberyl-CoA semialdehyde. Reaction R09836.
5) 3-Oxo-5,6-dehydrosuberyl-CoA semialdehyde <=> 3-Oxo-5,6-dehydrosuberyl-CoA. Reaction R09820.
6) 3-Oxo-5,6-dehydrosuberyl-CoA <=> 5-Carboxy-2-pentenoyl-CoA. 3-Oxo-5,6-dehydrosuberyl-CoA + CoA <=> 5-Carboxy-2-pentenoyl-CoA + Acetyl-CoA (R09839, EC 2.3.1.223). Catalysed by 2-(1,2-epoxy-1,2-dihydrophenyl)acetyl-CoA isomerase: GKE62_03370, GKE62_06235, GKE62_12885.
7) 5-Carboxy-2-pentenoyl-CoA <=> (3S)-3-Hydroxyadipyl-CoA. 5-Carboxy-2-pentenoyl-CoA + H2O <=> (3S)-3-Hydroxyadipyl-CoA (R06942, EC 4.2.1.17). Catalysed by enoyl-CoA hydratase: GKE62_07480.
8) (3S)-3-Hydroxyadipyl-CoA <=> 3-Oxoadipyl-CoA. (3S)-3-Hydroxyadipyl-CoA + NAD+ <=> 3-Oxoadipyl-CoA + NADH + H+ (R06941, EC 1.1.1.157). Catalysed by 3-hydroxybutyryl-CoA dehydrogenase: GKE62_12440.
9) 3-Oxoadipyl-CoA <=> Succinyl-CoA. Succinyl-CoA + Acetyl-CoA <=> CoA + 3-Oxoadipyl-CoA (R00829, EC 2.3.1.16). Catalysed by acetyl-CoA acyltransferase: GKE62_09325, GKE62_13090.

[Thiamine biosynthesis, prokaryotes, AIR (+ DXP/tyrosine) => TMP/TPP (module M00127, partly present)]
1) Sulfur-carrier protein <=> Adenylyl-[sulfur-carrier protein]. Reaction R07459.
2) Adenylyl-[sulfur-carrier protein] <=> Thiocarboxy-[sulfur-carrier protein]. Reaction R07461.
3) New starting compound: L-Tyrosine <=> Iminoglycine. Reaction R10246.
4) 1-Deoxy-D-xylulose 5-phosphate + Iminoglycine + Thiocarboxy-[sulfur-carrier protein] <=> 2-[(2R,5Z)-2-Carboxy-4-methylthiazol-5(2H)-ylidene]ethyl phosphate. 1-Deoxy-D-xylulose 5-phosphate + Iminoglycine + Thiocarboxy-[sulfur-carrier protein] <=> 2-[(2R,5Z)-2-Carboxy-4-methylthiazol-5(2H)-ylidene]ethyl phosphate + Sulfur-carrier protein + 2 H2O (R10247, EC 2.8.1.10). Catalysed by thiazole synthase: thiS (GKE62_12190).
5) 2-[(2R,5Z)-2-Carboxy-4-methylthiazol-5(2H)-ylidene]ethyl phosphate <=> 2-(2-Carboxy-4-methylthiazol-5-yl)ethyl phosphate. Reaction R09977.
6) New starting compound: Aminoimidazole ribotide <=> 4-Amino-2-methyl-5-(phosphooxymethyl)pyrimidine. Aminoimidazole ribotide + S-Adenosyl-L-methionine <=> 4-Amino-2-methyl-5-(phosphooxymethyl)pyrimidine + 5'-Deoxyadenosine + L-Methionine + Formate + CO (R03472, EC 4.1.99.17). Catalysed by phosphomethylpyrimidine synthase: thiC (GKE62_02540).
7) 4-Amino-2-methyl-5-(phosphooxymethyl)pyrimidine <=> 4-Amino-5-hydroxymethyl-2-methylpyrimidine diphosphate. ATP + 4-Amino-2-methyl-5-(phosphooxymethyl)pyrimidine <=> ADP + 4-Amino-5-hydroxymethyl-2-methylpyrimidine diphosphate (R04509, EC 2.7.4.7). Catalysed by hydroxymethylpyrimidine/phosphomethylpyrimidine kinase: thiD (GKE62_09600).
8) 4-Amino-5-hydroxymethyl-2-methylpyrimidine diphosphate + 2-(2-Carboxy-4-methylthiazol-5-yl)ethyl phosphate <=> Thiamin monophosphate. 4-Amino-5-hydroxymethyl-2-methylpyrimidine diphosphate + 2-(2-Carboxy-4-methylthiazol-5-yl)ethyl phosphate <=> Thiamin monophosphate + Diphosphate + CO2 (R10712, EC 2.5.1.3). Catalysed by thiamine-phosphate pyrophosphorylase: GKE62_01495, GKE62_11830.
9) Thiamin monophosphate <=> Thiamin diphosphate. ATP + Thiamin monophosphate <=> ADP + Thiamin diphosphate (R00617, EC 2.7.4.16). Catalysed by thiamine-monophosphate kinase: thiL (GKE62_00505).

[Pyridoxal phosphate biosynthesis, erythrose-4P => pyridoxal-P (module M00124, partly present)]
1) D-Erythrose 4-phosphate <=> 4-Phospho-D-erythronate. Reaction R01825.
2) 4-Phospho-D-erythronate <=> 2-Oxo-3-hydroxy-4-phosphobutanoate. Reaction R04210.
3) 2-Oxo-3-hydroxy-4-phosphobutanoate <=> O-Phospho-4-hydroxy-L-threonine. O-Phospho-4-hydroxy-L-threonine + 2-Oxoglutarate <=> 2-Oxo-3-hydroxy-4-phosphobutanoate + L-Glutamate (R05085, EC 2.6.1.52). Catalysed by phosphoserine aminotransferase: GKE62_00100.
4) O-Phospho-4-hydroxy-L-threonine <=> 2-Amino-3-oxo-4-phosphonooxybutyrate. O-Phospho-4-hydroxy-L-threonine + NAD+ <=> 2-Amino-3-oxo-4-phosphonooxybutyrate + NADH + H+ (R05681, EC 1.1.1.262). Catalysed by 4-hydroxythreonine-4-phosphate dehydrogenase: pdxA (GKE62_03205).
5) 2-Amino-3-oxo-4-phosphonooxybutyrate <=> 3-Amino-2-oxopropyl phosphate. 2-Amino-3-oxo-4-phosphonooxybutyrate <=> 3-Amino-2-oxopropyl phosphate + CO2 (R07406, EC 1.1.1.262). Catalysed by 4-hydroxythreonine-4-phosphate dehydrogenase: pdxA.
6) 3-Amino-2-oxopropyl phosphate <=> Pyridoxine phosphate. 3-Amino-2-oxopropyl phosphate + 1-Deoxy-D-xylulose 5-phosphate <=> Pyridoxine phosphate + Orthophosphate + 2 H2O (R05838, EC 2.6.99.2). Catalysed by pyridoxine 5-phosphate synthase: GKE62_07410.
7) Pyridoxine phosphate <=> Pyridoxal phosphate. Pyridoxine phosphate + Oxygen <=> Hydrogen peroxide + Pyridoxal phosphate (R00278, EC 1.4.3.5). Catalysed by pyridoxamine 5'-phosphate oxidase: pdxH (GKE62_10865).

[Methylcitrate cycle (module M00982, partly present)]
1) Oxaloacetate + Propanoyl-CoA <=> 2-Methylcitrate. Reaction R00931.
2) 2-Methylcitrate <=> 2-Methyl-trans-aconitate. Reaction R11263.
3) 2-Methyl-trans-aconitate <=> (Z)-But-2-ene-1,2,3-tricarboxylate. Reaction R11264.
4) (Z)-But-2-ene-1,2,3-tricarboxylate <=> (2S,3R)-3-Hydroxybutane-1,2,3-tricarboxylate. (2S,3R)-3-Hydroxybutane-1,2,3-tricarboxylate <=> (Z)-But-2-ene-1,2,3-tricarboxylate + H2O (R04425, EC 4.2.1.99). Catalysed by aconitate hydratase A / 2-methylisocitrate dehydratase: acnA.
5) (2S,3R)-3-Hydroxybutane-1,2,3-tricarboxylate <=> Succinate. (2S,3R)-3-Hydroxybutane-1,2,3-tricarboxylate <=> Pyruvate + Succinate (R00409, EC 4.1.3.30). Catalysed by isocitrate/methylisocitrate lyase: GKE62_01460.
6) Succinate <=> Fumarate. Reaction R02164 (GKE62_04085, sdhB, sdhC, sdhD), as in step 8 of module M00009.
7) Fumarate <=> (S)-Malate. Reaction R01082 (GKE62_10225), as in step 9 of module M00009.
8) (S)-Malate <=> Oxaloacetate. Reaction R00342 (mdh), as in step 10 of module M00009.

[Tyrosine degradation, tyrosine => homogentisate (module M00044, partly present)]
1) L-Tyrosine <=> 3-(4-Hydroxyphenyl)pyruvate. L-Tyrosine + 2-Oxoglutarate <=> 3-(4-Hydroxyphenyl)pyruvate + L-Glutamate (R00734, EC 2.6.1.1, 2.6.1.57, 2.6.1.9). Catalysed by aspartate aminotransferase: GKE62_07945, GKE62_08315; histidinol-phosphate aminotransferase: GKE62_11330; aromatic-amino-acid transaminase: GKE62_17940.
2) 3-(4-Hydroxyphenyl)pyruvate <=> Homogentisate. 3-(4-Hydroxyphenyl)pyruvate + Oxygen <=> Homogentisate + CO2 (R02521, EC 1.13.11.27). Catalysed by 4-hydroxyphenylpyruvate dioxygenase: hppD (GKE62_00415).
3) Homogentisate <=> 4-Maleylacetoacetate. Reaction R02519.
4) 4-Maleylacetoacetate <=> 4-Fumarylacetoacetate (R03181, EC 5.2.1.2). Catalysed by maleylacetoacetate isomerase: maiA (GKE62_13070).
5) 4-Fumarylacetoacetate <=> Acetoacetate + Fumarate. Acetoacetate + Fumarate <=> 4-Fumarylacetoacetate + H2O (R01364, EC 3.7.1.2). Catalysed by fumarylacetoacetate (FAA) hydrolase: GKE62_13060.

[NAD biosynthesis, aspartate => quinolinate => NAD (module M00115, partly present)]
1) L-Aspartate <=> Iminoaspartate. L-Aspartate + Oxygen <=> Iminoaspartate + Hydrogen peroxide (R00481, EC 1.4.3.16). Catalysed by L-aspartate oxidase: nadB (GKE62_09525).
2) Iminoaspartate <=> Quinolinate. Quinolinate + 2 H2O + Orthophosphate <=> Iminoaspartate + Glycerone phosphate (R04292, EC 2.5.1.72). Catalysed by quinolinate synthase: nadA (GKE62_16695).
3) Quinolinate <=> Nicotinate D-ribonucleotide. Nicotinate D-ribonucleotide + Diphosphate + CO2 <=> Quinolinate + 5-Phospho-alpha-D-ribose 1-diphosphate (R03348, EC 2.4.2.19). Catalysed by nicotinate-nucleotide pyrophosphorylase (carboxylating): nadC (GKE62_11675).
4) Nicotinate D-ribonucleotide <=> Deamino-NAD+. ATP + Nicotinate D-ribonucleotide <=> Diphosphate + Deamino-NAD+ (R03005, EC 2.7.7.18). Catalysed by nicotinate-nucleotide adenylyltransferase: GKE62_10565.
5) Deamino-NAD+ <=> NAD+. Reaction R00189 or R00257.

[Biotin biosynthesis, pimeloyl-ACP/CoA => biotin (module M00123, partly present)]
1) Pimeloyl-[acyl-carrier protein] <=> 8-Amino-7-oxononanoate. Pimeloyl-[acyl-carrier protein] + L-Alanine <=> 8-Amino-7-oxononanoate + Acyl-carrier protein + CO2 (R10124, EC 2.3.1.47). Catalysed by 8-amino-7-oxononanoate synthase: GKE62_13800, GKE62_15500.
2) New starting compound: Pimeloyl-CoA <=> 8-Amino-7-oxononanoate. Pimeloyl-CoA + L-Alanine <=> 8-Amino-7-oxononanoate + CoA + CO2 (R03210, EC 2.3.1.47). Catalysed by 8-amino-7-oxononanoate synthase: GKE62_13800, GKE62_15500.
3) 8-Amino-7-oxononanoate <=> 7,8-Diaminononanoate. S-Adenosyl-L-methionine + 8-Amino-7-oxononanoate <=> S-Adenosyl-4-methylthio-2-oxobutanoate + 7,8-Diaminononanoate (R03231, EC 2.6.1.62). Catalysed by adenosylmethionine---8-amino-7-oxononanoate aminotransferase: GKE62_15510.
4) 7,8-Diaminononanoate <=> Dethiobiotin. Reaction R03182.
5) Dethiobiotin <=> Biotin. Dethiobiotin + Sulfur donor + 2 S-Adenosyl-L-methionine + 2 e- + 2 H+ <=> Biotin + 2 L-Methionine + 2 5'-Deoxyadenosine (R01078, EC 2.8.1.6). Catalysed by biotin synthase: bioB (GKE62_03350), bioB (GKE62_07835).

[Assimilatory sulfate reduction, sulfate => H2S (module M00176, partly present)]
1) Sulfate <=> Adenylyl sulfate. ATP + Sulfate <=> Diphosphate + Adenylyl sulfate (R00529, EC 2.7.7.4). Catalysed by bifunctional enzyme CysN/CysC: cysN (GKE62_18035); sulfate adenylyltransferase subunit 2: cysD (GKE62_18040).
2) Adenylyl sulfate <=> 3'-Phosphoadenylyl sulfate. ATP + Adenylyl sulfate <=> ADP + 3'-Phosphoadenylyl sulfate (R00509, EC 2.7.1.25). Catalysed by bifunctional enzyme CysN/CysC: cysN.
3) 3'-Phosphoadenylyl sulfate <=> Sulfite. Thioredoxin + 3'-Phosphoadenylyl sulfate <=> Thioredoxin disulfide + Sulfite + Adenosine 3',5'-bisphosphate (R02021, EC 1.8.4.8). Catalysed by phosphoadenosine phosphosulfate reductase: GKE62_02445.
4) Sulfite <=> Hydrogen sulfide. Hydrogen sulfide + 3 NADP+ + 3 H2O <=> Sulfite + 3 NADPH + 3 H+ (R00858, EC 1.8.1.2). Catalysed by sulfite reductase (NADPH) hemoprotein beta-component: GKE62_02435.

[Galactonate degradation, De Ley-Doudoroff pathway, galactonate => glycerate-3P (module M00552, partly present)]
1) D-Galactonate <=> 2-Dehydro-3-deoxy-D-galactonate. Reaction R03033.
2) 2-Dehydro-3-deoxy-D-galactonate <=> 2-Dehydro-3-deoxy-6-phospho-D-galactonate. ATP + 2-Dehydro-3-deoxy-D-galactonate <=> ADP + 2-Dehydro-3-deoxy-6-phospho-D-galactonate (R03387, EC 2.7.1.58). Catalysed by 2-dehydro-3-deoxygalactonokinase: GKE62_05945.
3) 2-Dehydro-3-deoxy-6-phospho-D-galactonate <=> D-Glyceraldehyde 3-phosphate. 2-Dehydro-3-deoxy-6-phospho-D-galactonate <=> Pyruvate + D-Glyceraldehyde 3-phosphate (R01064, EC 4.1.2.21). Catalysed by 2-dehydro-3-deoxyphosphogalactonate aldolase: GKE62_05940.
4) D-Glyceraldehyde 3-phosphate <=> 3-Phospho-D-glyceroyl phosphate. Reaction R01061 (gap), as in step 2 of module M00002.
5) 3-Phospho-D-glyceroyl phosphate <=> 3-Phospho-D-glycerate. Reaction R01512 (pgk), as in step 3 of module M00002.

[Adenine ribonucleotide degradation, AMP => Urate (module M00958, partly present)]
1) AMP <=> IMP. Reaction R00181.
2) IMP <=> Inosine. IMP + H2O <=> Inosine + Orthophosphate (R01126, EC 3.1.3.5). Catalysed by 5'/3'-nucleotidase: surE (GKE62_08110).
3) From the substrate of step 1: AMP <=> Adenosine. AMP + H2O <=> Adenosine + Orthophosphate (R00183, EC 3.1.3.5). Catalysed by 5'/3'-nucleotidase: surE.
4) Adenosine <=> Inosine. Adenosine + H2O <=> Inosine + Ammonia (R01560, EC 3.5.4.4). Catalysed by purine-nucleoside/S-methyl-5'-thioadenosine phosphorylase / adenosine deaminase: pgeF (GKE62_09985).
5) Inosine <=> Hypoxanthine. Inosine + Orthophosphate <=> Hypoxanthine + alpha-D-Ribose 1-phosphate (R01863, EC 2.4.2.1). Catalysed by purine-nucleoside/S-methyl-5'-thioadenosine phosphorylase / adenosine deaminase: pgeF.
6) Hypoxanthine <=> Xanthine. Reaction R01768 or R01769.
7) Xanthine <=> Urate. Reaction R02103 or R02107.

[Pantothenate biosynthesis, valine/L-aspartate => pantothenate (module M00119, partly present)]
1) L-Valine <=> 3-Methyl-2-oxobutanoic acid. Reaction R01214 (GKE62_16545), as in step 5 of module M00019.
2) 3-Methyl-2-oxobutanoic acid <=> 2-Dehydropantoate. 5,10-Methylenetetrahydrofolate + 3-Methyl-2-oxobutanoic acid + H2O <=> Tetrahydrofolate + 2-Dehydropantoate (R01226, EC 2.1.2.11). Catalysed by 3-methyl-2-oxobutanoate hydroxymethyltransferase: panB (GKE62_01420).
3) 2-Dehydropantoate <=> (R)-Pantoate. Reaction R02472.
4) New starting compound: L-Aspartate <=> beta-Alanine. Reaction R00489.
5) (R)-Pantoate + beta-Alanine <=> Pantothenate. ATP + (R)-Pantoate + beta-Alanine <=> AMP + Diphosphate + Pantothenate (R02473, EC 6.3.2.1). Catalysed by pantoate--beta-alanine ligase: GKE62_10115.

[Isoleucine biosynthesis, pyruvate => 2-oxobutanoate (module M00535, partly present)]
1) Pyruvate <=> (R)-2-Methylmalate. Reaction R07399.
2) (R)-2-Methylmalate <=> 2-Methylmaleate. (R)-2-Methylmalate <=> 2-Methylmaleate + H2O (R03896, EC 4.2.1.35). Catalysed by 3-isopropylmalate/(R)-2-methylmalate dehydratase large subunit: GKE62_07530, leuC; 3-isopropylmalate/(R)-2-methylmalate dehydratase small subunit: leuD.
3) 2-Methylmaleate <=> D-erythro-3-Methylmalate. 2-Methylmaleate + H2O <=> D-erythro-3-Methylmalate (R03898, EC 4.2.1.35). Catalysed by 3-isopropylmalate/(R)-2-methylmalate dehydratase large subunit: GKE62_07530, leuC; 3-isopropylmalate/(R)-2-methylmalate dehydratase small subunit: leuD.
4) D-erythro-3-Methylmalate <=> 2-Oxobutanoate. 2-Oxobutanoate + CO2 + NADH + H+ <=> D-erythro-3-Methylmalate + NAD+ (R00994, EC 1.1.1.85). Catalysed by 3-isopropylmalate dehydrogenase: leuB.

[Arginine succinyltransferase pathway, arginine => glutamate (module M00879, partly present)]
1) L-Arginine <=> N2-Succinyl-L-arginine. Succinyl-CoA + L-Arginine <=> CoA + N2-Succinyl-L-arginine (R00832, EC 2.3.1.109). Catalysed by arginine N-succinyltransferase: GKE62_03230, GKE62_07920.
2) N2-Succinyl-L-arginine <=> N2-Succinyl-L-ornithine. N2-Succinyl-L-arginine + 2 H2O <=> N2-Succinyl-L-ornithine + CO2 + 2 Ammonia (R04189, EC 3.5.3.23). Catalysed by succinylarginine dihydrolase: GKE62_03235.
3) N2-Succinyl-L-ornithine <=> N-Succinyl-L-glutamate 5-semialdehyde. Reaction R04217.
4) N-Succinyl-L-glutamate 5-semialdehyde <=> N-Succinyl-L-glutamate. N-Succinyl-L-glutamate 5-semialdehyde + NAD+ + H2O <=> N-Succinyl-L-glutamate + NADH + H+ (R05049, EC 1.2.1.71). Catalysed by succinylglutamic semialdehyde dehydrogenase: astD (GKE62_07265), astD (GKE62_07865).
5) N-Succinyl-L-glutamate <=> L-Glutamate. Reaction R00411.

[Thiamine salvage pathway, HMP/HET => TMP (module M00899, partly present)]
1) 5-(2-Hydroxyethyl)-4-methylthiazole <=> 4-Methyl-5-(2-phosphooxyethyl)thiazole. Reaction R04448.
2) New starting compound: 4-Amino-5-hydroxymethyl-2-methylpyrimidine <=> 4-Amino-2-methyl-5-(phosphooxymethyl)pyrimidine. ATP + 4-Amino-5-hydroxymethyl-2-methylpyrimidine <=> ADP + 4-Amino-2-methyl-5-(phosphooxymethyl)pyrimidine (R03471, EC 2.7.1.49). Catalysed by hydroxymethylpyrimidine/phosphomethylpyrimidine kinase: thiD.
3) 4-Amino-2-methyl-5-(phosphooxymethyl)pyrimidine <=> 4-Amino-5-hydroxymethyl-2-methylpyrimidine diphosphate. Reaction R04509 (thiD), as in step 7 of module M00127.
4) 4-Amino-5-hydroxymethyl-2-methylpyrimidine diphosphate + 4-Methyl-5-(2-phosphooxyethyl)thiazole <=> Thiamin monophosphate. 4-Amino-5-hydroxymethyl-2-methylpyrimidine diphosphate + 4-Methyl-5-(2-phosphooxyethyl)thiazole <=> Diphosphate + Thiamin monophosphate (R03223, EC 2.5.1.3). Catalysed by thiamine-phosphate pyrophosphorylase: GKE62_01495, GKE62_11830.

[Okenone biosynthesis, bacteria, lycopene => okenone (module M01043, partly present)]
1) Lycopene <=> gamma-Carotene. Reaction R05341 (crtY), as in step 1 of module M01045.
2) gamma-Carotene <=> 1'-Hydroxy-gamma-carotene. gamma-Carotene + H2O <=> 1'-Hydroxy-gamma-carotene (R07516, EC 4.2.1.131). Catalysed by carotenoid 1,2-hydratase: GKE62_08415.
3) 1'-Hydroxy-gamma-carotene <=> 1'-Hydroxy-1',2'-dihydro-beta,psi-caroten-4'-one. Reaction R12752.
4) 1'-Hydroxy-1',2'-dihydro-beta,psi-caroten-4'-one <=> Thiothece-474. 1'-Hydroxy-1',2'-dihydro-beta,psi-caroten-4'-one + S-Adenosyl-L-methionine <=> Thiothece-474 + S-Adenosyl-L-homocysteine (R12753, EC 2.1.1.210). Catalysed by demethylspheroidene O-methyltransferase: GKE62_08425.
5) Thiothece-474 <=> Okenone. Reaction R07849.

[Methionine degradation (module M00035, partly present)]
1) L-Methionine <=> S-Adenosyl-L-methionine. Orthophosphate + Diphosphate + S-Adenosyl-L-methionine <=> ATP + L-Methionine + H2O (R00177, EC 2.5.1.6). Catalysed by S-adenosylmethionine synthetase: GKE62_09005.
2) S-Adenosyl-L-methionine <=> S-Adenosyl-L-homocysteine. Reaction R04858.
3) S-Adenosyl-L-homocysteine <=> L-Homocysteine. S-Adenosyl-L-homocysteine + H2O <=> Adenosine + L-Homocysteine (R00192, EC 3.13.2.1). Catalysed by adenosylhomocysteinase: GKE62_03485.
4) L-Serine + L-Homocysteine <=> L-Cystathionine. Reaction R01290.

[UDP-Glc biosynthesis, Glc => UDP-Glc (module M00549, partly present)]
1) alpha-D-Glucose <=> alpha-D-Glucose 6-phosphate. ATP + alpha-D-Glucose <=> ADP + alpha-D-Glucose 6-phosphate (R01786, EC 2.7.1.2). Catalysed by glucokinase: GKE62_16645.
2) alpha-D-Glucose 6-phosphate <=> D-Glucose 1-phosphate. Reaction R00959.
3) D-Glucose 1-phosphate <=> UDP-glucose. UTP + D-Glucose 1-phosphate <=> Diphosphate + UDP-glucose (R00289, EC 2.7.7.9). Catalysed by UTP--glucose-1-phosphate uridylyltransferase: galU (GKE62_11405).

[Assimilatory nitrate reduction, nitrate => ammonia (module M00531, partly present)]
1) Nitrate <=> Nitrite. Reaction R00791 or R00794 or R00796 or R00798.
2) Nitrite <=> Ammonia. Ammonia + 3 NAD+ + 2 H2O <=> Nitrite + 3 NADH + 3 H+ (R00787, EC 1.7.1.4). Catalysed by nitrite reductase [NAD(P)H] small subunit: nirD (GKE62_12715); nitrite reductase [NAD(P)H] large subunit: GKE62_12710. Alternatively: Ammonia + 3 NADP+ + 2 H2O <=> Nitrite + 3 NADPH + 3 H+ (R00789, EC 1.7.1.4). Catalysed by nitrite reductase [NAD(P)H] small subunit: nirD; nitrite reductase [NAD(P)H] large subunit: GKE62_12710.

[Guanine ribonucleotide degradation, GMP => Urate (module M00959, partly present)]
1) GMP <=> Guanosine. GMP + H2O <=> Guanosine + Orthophosphate (R01227, EC 3.1.3.5). Catalysed by 5'/3'-nucleotidase: surE.
2) Guanosine <=> Guanine. Guanosine + Orthophosphate <=> Guanine + alpha-D-Ribose 1-phosphate (R02147, EC 2.4.2.1). Catalysed by purine-nucleoside/S-methyl-5'-thioadenosine phosphorylase / adenosine deaminase: pgeF.
3) Guanine <=> Xanthine. Reaction R01676.
4) Xanthine <=> Urate. Reaction R02103 or R02107.

[Lutein biosynthesis, plants, lycopene => lutein (module M01040, partly present)]
1) Lycopene <=> delta-Carotene. Reaction R06963.
2) delta-Carotene <=> alpha-Carotene (R06962, EC 5.5.1.19). Catalysed by lycopene beta-cyclase: crtY.
3) alpha-Carotene <=> Zeinoxanthin. alpha-Carotene + 2 Reduced ferredoxin + H+ + Oxygen <=> Zeinoxanthin + 2 Oxidized ferredoxin + H2O (R07530, EC 1.14.15.24). Catalysed by beta-carotene 3-hydroxylase: GKE62_13480.
4) Zeinoxanthin <=> Lutein. Reaction R07531.

[UDP-MurNAc biosynthesis, anhMurNAc => UDP-MurNAc (module M00996, partly present)]
1) 1,6-Anhydro-N-acetyl-beta-muramate <=> N-Acetylmuramic acid 6-phosphate. Reaction R12755.
2) N-Acetylmuramic acid 6-phosphate <=> N-Acetylmuramate. Reaction R11785.
3) N-Acetylmuramate <=> N-Acetylmuramic acid alpha-1-phosphate. N-Acetylmuramate + ATP <=> N-Acetylmuramic acid alpha-1-phosphate + ADP (R11024, EC 2.7.1.221). Catalysed by N-acetylmuramate 1-kinase: GKE62_03470.
4) N-Acetylmuramic acid alpha-1-phosphate <=> UDP-N-acetylmuramate. N-Acetylmuramic acid alpha-1-phosphate + UTP <=> UDP-N-acetylmuramate + Diphosphate (R11025, EC 2.7.7.99). Catalysed by N-acetyl-alpha-D-muramate 1-phosphate uridylyltransferase: GKE62_03465.

[Further reactions]
* (25R)-3alpha,7alpha,12alpha-Trihydroxy-5beta-cholestan-26-oyl-CoA <=> (25S)-3alpha,7alpha,12alpha-Trihydroxy-5beta-cholestan-26-oyl-CoA (R08734, EC 5.1.99.4). Catalysed by alpha-methylacyl-CoA racemase: GKE62_01430.
* (25R)-3alpha,7alpha-Dihydroxy-5beta-cholestanoyl-CoA <=> (25S)-3alpha,7alpha-Dihydroxy-5beta-cholestanoyl-CoA (R08739, EC 5.1.99.4). Catalysed by alpha-methylacyl-CoA racemase: GKE62_01430.
* Delta7-Avenasterol <=> 5-Dehydroavenasterol. Delta7-Avenasterol + 2 Ferrocytochrome b5 + Oxygen + 2 H+ <=> 5-Dehydroavenasterol + 2 Ferricytochrome b5 + 2 H2O (R07486, EC 1.14.19.20). Catalysed by Delta7-sterol 5-desaturase: GKE62_11730.
* Episterol <=> 5-Dehydroepisterol. Episterol + 2 Ferrocytochrome b5 + Oxygen + 2 H+ <=> 5-Dehydroepisterol + 2 Ferricytochrome b5 + 2 H2O (R07491, EC 1.14.19.20). Catalysed by Delta7-sterol 5-desaturase: GKE62_11730.
* 3-Hydroxypropionyl-CoA <=> Propenoyl-CoA. 3-Hydroxypropionyl-CoA <=> Propenoyl-CoA + H2O (R03045, EC 4.2.1.17). Catalysed by enoyl-CoA hydratase: GKE62_07480.
* Propanoyl-CoA <=> (S)-Methylmalonyl-CoA. ATP + Propanoyl-CoA + HCO3- <=> ADP + Orthophosphate + (S)-Methylmalonyl-CoA (R01859, EC 6.4.1.3). Catalysed by propionyl-CoA carboxylase alpha subunit: GKE62_03345.
* (R)-Methylmalonyl-CoA <=> Succinyl-CoA (R00833, EC 5.4.99.2). Catalysed by methylmalonyl-CoA mutase: scpA (GKE62_03360).
* 2-Methylfumaryl-CoA <=> 3-Methylfumaryl-CoA (R09283, EC 5.4.1.3). Catalysed by 2-methylfumaryl-CoA isomerase: GKE62_16825.
* 3-Methylfumaryl-CoA <=> (3S)-Citramalyl-CoA. 3-Methylfumaryl-CoA + H2O <=> (3S)-Citramalyl-CoA (R09282, EC 4.2.1.153). Catalysed by 3-methylfumaryl-CoA hydratase: GKE62_08300.
* (3S)-Citramalyl-CoA <=> Acetyl-CoA + Pyruvate (R00237, EC 4.1.3.25). Catalysed by (S)-citramalyl-CoA lyase: GKE62_07620.
* 4-Hydroxybutyryl-CoA <=> Crotonoyl-CoA. 4-Hydroxybutyryl-CoA <=> Crotonoyl-CoA + H2O (R10782, EC 4.2.1.120). Catalysed by 4-hydroxybutyryl-CoA dehydratase / vinylacetyl-CoA-Delta-isomerase: GKE62_06270.
* Lathosterol <=> 7-Dehydrocholesterol. Lathosterol + 2 Ferrocytochrome b5 + Oxygen + 2 H+ <=> 7-Dehydrocholesterol + 2 Ferricytochrome b5 + 2 H2O (R07215, EC 1.14.19.20). Catalysed by Delta7-sterol 5-desaturase: GKE62_11730.
* 3-Oxo-OPC8-CoA <=> OPC6-CoA. OPC6-CoA + Acetyl-CoA <=> CoA + 3-Oxo-OPC8-CoA (R07891, EC 2.3.1.16). Catalysed by acetyl-CoA acyltransferase: GKE62_09325, GKE62_13090.
* 3-Oxo-OPC6-CoA <=> OPC4-CoA. OPC4-CoA + Acetyl-CoA <=> CoA + 3-Oxo-OPC6-CoA (R07895, EC 2.3.1.16). Catalysed by acetyl-CoA acyltransferase: GKE62_09325, GKE62_13090.
* 3-Oxo-OPC4-CoA <=> (+)-7-Isojasmonic acid CoA. (+)-7-Isojasmonic acid CoA + Acetyl-CoA <=> CoA + 3-Oxo-OPC4-CoA (R07899, EC 2.3.1.16). Catalysed by acetyl-CoA acyltransferase: GKE62_09325, GKE62_13090.
* Phosphoenolpyruvate <=> Oxaloacetate. Orthophosphate + Oxaloacetate <=> H2O + Phosphoenolpyruvate + CO2 (R00345, EC 4.1.1.31). Catalysed by phosphoenolpyruvate carboxylase: GKE62_00410.
* Acetoacetyl-CoA <=> (R)-3-Hydroxybutanoyl-CoA. (R)-3-Hydroxybutanoyl-CoA + NADP+ <=> Acetoacetyl-CoA + NADPH + H+ (R01977, EC 1.1.1.36). Catalysed by acetoacetyl-CoA reductase: phbB (GKE62_11425).
* (2S)-Methylsuccinyl-CoA <=> 2-Methylfumaryl-CoA. (2S)-Methylsuccinyl-CoA + Electron-transferring flavoprotein <=> 2-Methylfumaryl-CoA + Reduced electron-transferring flavoprotein (R09293, EC 1.3.8.12). Catalysed by (2S)-methylsuccinyl-CoA dehydrogenase: GKE62_14150.
* 2-Oxoglutarate <=> L-Glutamate. L-Glutamate + NADP+ + H2O <=> 2-Oxoglutarate + Ammonia + NADPH + H+ (R00248, EC 1.4.1.13, 1.4.1.4). Catalysed by glutamate dehydrogenase (NADP+): GKE62_06900; glutamate synthase (NADPH) large chain: gltB (GKE62_09350); glutamate synthase (NADPH) small chain: gltD (GKE62_09355).
* 5'-Methylthioadenosine <=> S-Methyl-5-thio-D-ribose 1-phosphate. 5'-Methylthioadenosine + Orthophosphate <=> Adenine + S-Methyl-5-thio-D-ribose 1-phosphate (R01402, EC 2.4.2.28). Catalysed by 5'-methylthioadenosine phosphorylase: mtnP (GKE62_13430); purine-nucleoside/S-methyl-5'-thioadenosine phosphorylase / adenosine deaminase: pgeF.
* 4-Methylthio-2-oxobutanoic acid <=> L-Methionine. 4-Methylthio-2-oxobutanoic acid + L-Glutamate <=> L-Methionine + 2-Oxoglutarate (R07396, EC 2.6.1.57). Catalysed by aromatic-amino-acid transaminase: GKE62_17940.
* trans-Anhydromevalonate 5-phosphate <=> Isopentenyl phosphate. trans-Anhydromevalonate 5-phosphate <=> Isopentenyl phosphate + CO2 (R12895, EC 4.1.1.126). Catalysed by flavin prenyltransferase: GKE62_05185.
* Dolichyl phosphate D-mannose + [Protein]-L-serine <=> (Man)1 (Ser/Thr)1. Dolichyl phosphate D-mannose + [Protein]-L-serine <=> Dolichyl phosphate + G13027 (R07620, EC 2.4.1.109). Catalysed by dolichyl-phosphate-mannose-protein mannosyltransferase: GKE62_16600.
* 5-Oxopentanoate <=> Glutarate. 5-Oxopentanoate + NAD+ + H2O <=> Glutarate + NADH + H+ (R02401, EC 1.2.1.20). Catalysed by succinate-semialdehyde dehydrogenase / glutarate-semialdehyde dehydrogenase: GKE62_05180.
* Hydrogenobyrinate a,c diamide <=> Cob(II)yrinate a,c diamide. Hydrogenobyrinate a,c diamide + Cobalt ion + ATP + H2O <=> Cob(II)yrinate a,c diamide + Orthophosphate + ADP + H+ (R05227, EC 6.6.1.2). Catalysed by cobaltochelatase CobS: cobS (GKE62_00620); cobaltochelatase CobT: cobT (GKE62_01925).
* Hydroxypyruvate <=> D-Glycerate. D-Glycerate + NAD+ <=> Hydroxypyruvate + NADH + H+ (R01388, EC 1.1.1.26). Catalysed by glyoxylate reductase: GKE62_04680.
* beta-D-Glucose 6-phosphate <=> D-Glucono-1,5-lactone 6-phosphate. beta-D-Glucose 6-phosphate + NAD+ <=> D-Glucono-1,5-lactone 6-phosphate + NADH + H+ (R10907, EC 1.1.1.363). Catalysed by glucose-6-phosphate 1-dehydrogenase: zwf.
* D-Ribulose 1,5-bisphosphate <=> 2-Phosphoglycolate + 3-Phospho-D-glycerate. D-Ribulose 1,5-bisphosphate + Oxygen <=> 3-Phospho-D-glycerate + 2-Phosphoglycolate (R03140, EC 4.1.1.39). Catalysed by ribulose-bisphosphate carboxylase large chain: GKE62_08365; ribulose-bisphosphate carboxylase small chain: GKE62_08370.
* 2-Phosphoglycolate <=> Glycolate. 2-Phosphoglycolate + H2O <=> Glycolate + Orthophosphate (R01334, EC 3.1.3.18). Catalysed by phosphoglycolate phosphatase: GKE62_08390, GKE62_12785.
* Glycolate + Oxygen <=> Glyoxylate + Hydrogen peroxide (R00475, EC 1.1.3.15). Catalysed by glycolate dehydrogenase FAD-linked subunit: GKE62_07585, GKE62_16090.
* 4-Hydroxybenzoate + all-trans-Polyprenyl diphosphate <=> 4-Hydroxy-3-polyprenylbenzoate. all-trans-Polyprenyl diphosphate + 4-Hydroxybenzoate <=> 4-Hydroxy-3-polyprenylbenzoate + Diphosphate (R05000, EC 2.5.1.39). Catalysed by 4-hydroxybenzoate polyprenyltransferase: GKE62_07205.
* 4-Hydroxy-3-polyprenylbenzoate <=> 2-Polyprenylphenol. 2-Polyprenylphenol + CO2 <=> 4-Hydroxy-3-polyprenylbenzoate (R04985, EC 4.1.1.98). Catalysed by flavin prenyltransferase: GKE62_05185.
* 2-Polyprenyl-6-hydroxyphenol <=> 2-Polyprenyl-6-methoxyphenol. 2-Polyprenyl-6-hydroxyphenol + S-Adenosyl-L-methionine <=> 2-Polyprenyl-6-methoxyphenol + S-Adenosyl-L-homocysteine (R08769, EC 2.1.1.222). Catalysed by 2-polyprenyl-6-hydroxyphenyl methylase / 3-demethylubiquinone-9 3-methyltransferase: ubiG (GKE62_12620).
* 5-Methoxy-2-methyl-3-(all-trans-polyprenyl)benzene-1,4-diol <=> 3-Demethylubiquinol. 5-Methoxy-2-methyl-3-(all-trans-polyprenyl)benzene-1,4-diol + Reduced acceptor + Oxygen <=> 3-Demethylubiquinol + Acceptor + H2O (R12067, EC 1.14.99.60). Catalysed by 3-demethoxyubiquinol 3-hydroxylase: GKE62_10595.
* 3-Demethylubiquinol <=> Ubiquinol. S-Adenosyl-L-methionine + 3-Demethylubiquinol <=> S-Adenosyl-L-homocysteine + Ubiquinol (R12657, EC 2.1.1.64). Catalysed by 2-polyprenyl-6-hydroxyphenyl methylase / 3-demethylubiquinone-9 3-methyltransferase: ubiG.
* Cob(II)yrinate a,c diamide <=> Adenosyl cobyrinate a,c diamide. 2 ATP + 2 Cob(II)yrinate a,c diamide + [Reduced NADPH---hemoprotein reductase] <=> 2 Triphosphate + 2 Adenosyl cobyrinate a,c diamide + [Oxidized NADPH---hemoprotein reductase] (R12184, EC 2.5.1.17). Catalysed by cob(I)alamin adenosyltransferase: GKE62_12435.
